A KEGG organism pathway
Organism: Marichromatium purpuratum (Prokaryotes > Bacteria > other Gammaproteobacteria > Marichromatium)
Genes are placed on KEGG's reference pathway by orthology. The organism may not use every step.
Only part of this genome's gene assignments is listed here.

## Reaction sequence 1
1. Acetyl-[acyl-carrier protein] + Malonyl-[acyl-carrier protein] => Acetoacetyl-[acp]. Acetyl-[acyl-carrier protein] + Malonyl-[acyl-carrier protein] <=> Acetoacetyl-[acp] + CO2 + Acyl-carrier protein (R04355, EC 2.3.1.179). Catalysed by 3-oxoacyl-[acyl-carrier-protein] synthase II: MARPU_07685.
2. Acetoacetyl-[acp] => (3R)-3-Hydroxybutanoyl-[acyl-carrier protein]. (3R)-3-Hydroxybutanoyl-[acyl-carrier protein] + NADP+ <=> Acetoacetyl-[acp] + NADPH + H+ (R04533, EC 1.1.1.100). Catalysed by 3-oxoacyl-[acyl-carrier protein] reductase: fabG (MARPU_07675), MARPU_11390.
3. (3R)-3-Hydroxybutanoyl-[acyl-carrier protein] => But-2-enoyl-[acyl-carrier protein]. (3R)-3-Hydroxybutanoyl-[acyl-carrier protein] <=> But-2-enoyl-[acyl-carrier protein] + H2O (R04428, EC 4.2.1.59). Catalysed by 3-hydroxyacyl-[acyl-carrier protein] dehydratase / trans-2-decenoyl-[acyl-carrier protein] isomerase: MARPU_04480; 3-hydroxyacyl-[acyl-carrier-protein] dehydratase: MARPU_04965.
4. But-2-enoyl-[acyl-carrier protein] => Butyryl-[acp]. Butyryl-[acp] + NAD+ <=> But-2-enoyl-[acyl-carrier protein] + NADH + H+ (R04429, EC 1.3.1.9). Catalysed by enoyl-[acyl-carrier protein] reductase I: MARPU_03420. Alternatively: Butyryl-[acp] + NADP+ <=> But-2-enoyl-[acyl-carrier protein] + NADPH + H+ (R04430, EC 1.3.1.10). Catalysed by enoyl-[acyl-carrier protein] reductase I: MARPU_03420.
5. Butyryl-[acp] + Malonyl-[acyl-carrier protein] => 3-Oxohexanoyl-[acp]. Butyryl-[acp] + Malonyl-[acyl-carrier protein] <=> 3-Oxohexanoyl-[acp] + CO2 + Acyl-carrier protein (R04952, EC 2.3.1.179). Catalysed by 3-oxoacyl-[acyl-carrier-protein] synthase II: MARPU_07685.
6. 3-Oxohexanoyl-[acp] => (3R)-3-Hydroxyhexanoyl-[acyl-carrier protein]. (3R)-3-Hydroxyhexanoyl-[acyl-carrier protein] + NADP+ <=> 3-Oxohexanoyl-[acp] + NADPH + H+ (R04953, EC 1.1.1.100). Catalysed by 3-oxoacyl-[acyl-carrier protein] reductase: fabG, MARPU_11390.
7. (3R)-3-Hydroxyhexanoyl-[acyl-carrier protein] => trans-Hex-2-enoyl-[acp]. (3R)-3-Hydroxyhexanoyl-[acyl-carrier protein] <=> trans-Hex-2-enoyl-[acp] + H2O (R04954, EC 4.2.1.59). Catalysed by 3-hydroxyacyl-[acyl-carrier protein] dehydratase / trans-2-decenoyl-[acyl-carrier protein] isomerase: MARPU_04480; 3-hydroxyacyl-[acyl-carrier-protein] dehydratase: MARPU_04965.
8. trans-Hex-2-enoyl-[acp] => Hexanoyl-[acp]. Hexanoyl-[acp] + NAD+ <=> trans-Hex-2-enoyl-[acp] + NADH + H+ (R04955, EC 1.3.1.9). Catalysed by enoyl-[acyl-carrier protein] reductase I: MARPU_03420. Alternatively: Hexanoyl-[acp] + NADP+ <=> trans-Hex-2-enoyl-[acp] + NADPH + H+ (R04956, EC 1.3.1.10). Catalysed by enoyl-[acyl-carrier protein] reductase I: MARPU_03420.
9. Hexanoyl-[acp] + Malonyl-[acyl-carrier protein] => 3-Oxooctanoyl-[acp]. Hexanoyl-[acp] + Malonyl-[acyl-carrier protein] <=> 3-Oxooctanoyl-[acp] + CO2 + Acyl-carrier protein (R04957, EC 2.3.1.179). Catalysed by 3-oxoacyl-[acyl-carrier-protein] synthase II: MARPU_07685.
10. 3-Oxooctanoyl-[acp] => (3R)-3-Hydroxyoctanoyl-[acyl-carrier protein]. (3R)-3-Hydroxyoctanoyl-[acyl-carrier protein] + NADP+ <=> 3-Oxooctanoyl-[acp] + NADPH + H+ (R04536, EC 1.1.1.100). Catalysed by 3-oxoacyl-[acyl-carrier protein] reductase: fabG, MARPU_11390.
11. (3R)-3-Hydroxyoctanoyl-[acyl-carrier protein] => trans-Oct-2-enoyl-[acp]. (3R)-3-Hydroxyoctanoyl-[acyl-carrier protein] <=> trans-Oct-2-enoyl-[acp] + H2O (R04537, EC 4.2.1.59). Catalysed by 3-hydroxyacyl-[acyl-carrier protein] dehydratase / trans-2-decenoyl-[acyl-carrier protein] isomerase: MARPU_04480; 3-hydroxyacyl-[acyl-carrier-protein] dehydratase: MARPU_04965.
12. trans-Oct-2-enoyl-[acp] => Octanoyl-[acp]. Octanoyl-[acp] + NAD+ <=> trans-Oct-2-enoyl-[acp] + NADH + H+ (R04958, EC 1.3.1.9). Catalysed by enoyl-[acyl-carrier protein] reductase I: MARPU_03420. Alternatively: Octanoyl-[acp] + NADP+ <=> trans-Oct-2-enoyl-[acp] + NADPH + H+ (R04959, EC 1.3.1.10). Catalysed by enoyl-[acyl-carrier protein] reductase I: MARPU_03420.
13. Octanoyl-[acp] + Malonyl-[acyl-carrier protein] => 3-Oxodecanoyl-[acp]. Octanoyl-[acp] + Malonyl-[acyl-carrier protein] <=> 3-Oxodecanoyl-[acp] + CO2 + Acyl-carrier protein (R04960, EC 2.3.1.179). Catalysed by 3-oxoacyl-[acyl-carrier-protein] synthase II: MARPU_07685.
14. 3-Oxodecanoyl-[acp] => (3R)-3-Hydroxydecanoyl-[acyl-carrier protein]. (3R)-3-Hydroxydecanoyl-[acyl-carrier protein] + NADP+ <=> 3-Oxodecanoyl-[acp] + NADPH (R04534, EC 1.1.1.100). Catalysed by 3-oxoacyl-[acyl-carrier protein] reductase: fabG, MARPU_11390.
15. (3R)-3-Hydroxydecanoyl-[acyl-carrier protein] => trans-Dec-2-enoyl-[acp]. (3R)-3-Hydroxydecanoyl-[acyl-carrier protein] <=> trans-Dec-2-enoyl-[acp] + H2O (R04535, EC 4.2.1.59). Catalysed by 3-hydroxyacyl-[acyl-carrier protein] dehydratase / trans-2-decenoyl-[acyl-carrier protein] isomerase: MARPU_04480; 3-hydroxyacyl-[acyl-carrier-protein] dehydratase: MARPU_04965.
16. trans-Dec-2-enoyl-[acp] => Decanoyl-[acp]. Decanoyl-[acp] + NAD+ <=> trans-Dec-2-enoyl-[acp] + NADH + H+ (R04961, EC 1.3.1.9). Catalysed by enoyl-[acyl-carrier protein] reductase I: MARPU_03420. Alternatively: Decanoyl-[acp] + NADP+ <=> trans-Dec-2-enoyl-[acp] + NADPH + H+ (R04962, EC 1.3.1.10). Catalysed by enoyl-[acyl-carrier protein] reductase I: MARPU_03420.
17. Decanoyl-[acp] + Malonyl-[acyl-carrier protein] => 3-Oxododecanoyl-[acp]. Decanoyl-[acp] + Malonyl-[acyl-carrier protein] <=> 3-Oxododecanoyl-[acp] + CO2 + Acyl-carrier protein (R04963, EC 2.3.1.179). Catalysed by 3-oxoacyl-[acyl-carrier-protein] synthase II: MARPU_07685.
18. 3-Oxododecanoyl-[acp] => (3R)-3-Hydroxydodecanoyl-[acyl-carrier protein]. (3R)-3-Hydroxydodecanoyl-[acyl-carrier protein] + NADP+ <=> 3-Oxododecanoyl-[acp] + NADPH + H+ (R04964, EC 1.1.1.100). Catalysed by 3-oxoacyl-[acyl-carrier protein] reductase: fabG, MARPU_11390.
19. (3R)-3-Hydroxydodecanoyl-[acyl-carrier protein] => trans-Dodec-2-enoyl-[acp]. (3R)-3-Hydroxydodecanoyl-[acyl-carrier protein] <=> trans-Dodec-2-enoyl-[acp] + H2O (R04965, EC 4.2.1.59). Catalysed by 3-hydroxyacyl-[acyl-carrier protein] dehydratase / trans-2-decenoyl-[acyl-carrier protein] isomerase: MARPU_04480; 3-hydroxyacyl-[acyl-carrier-protein] dehydratase: MARPU_04965.
20. trans-Dodec-2-enoyl-[acp] => Dodecanoyl-[acyl-carrier protein]. Dodecanoyl-[acyl-carrier protein] + NAD+ <=> trans-Dodec-2-enoyl-[acp] + NADH + H+ (R04724, EC 1.3.1.9). Catalysed by enoyl-[acyl-carrier protein] reductase I: MARPU_03420. Alternatively: Dodecanoyl-[acyl-carrier protein] + NADP+ <=> trans-Dodec-2-enoyl-[acp] + NADPH + H+ (R04725, EC 1.3.1.10). Catalysed by enoyl-[acyl-carrier protein] reductase I: MARPU_03420.
21. Dodecanoyl-[acyl-carrier protein] + Malonyl-[acyl-carrier protein] => 3-Oxotetradecanoyl-[acp]. Dodecanoyl-[acyl-carrier protein] + Malonyl-[acyl-carrier protein] <=> 3-Oxotetradecanoyl-[acp] + CO2 + Acyl-carrier protein (R04726, EC 2.3.1.179). Catalysed by 3-oxoacyl-[acyl-carrier-protein] synthase II: MARPU_07685.
22. 3-Oxotetradecanoyl-[acp] => (3R)-3-Hydroxytetradecanoyl-[acyl-carrier protein]. (3R)-3-Hydroxytetradecanoyl-[acyl-carrier protein] + NADP+ <=> 3-Oxotetradecanoyl-[acp] + NADPH + H+ (R04566, EC 1.1.1.100). Catalysed by 3-oxoacyl-[acyl-carrier protein] reductase: fabG, MARPU_11390.
23. (3R)-3-Hydroxytetradecanoyl-[acyl-carrier protein] => trans-Tetradec-2-enoyl-[acp]. (3R)-3-Hydroxytetradecanoyl-[acyl-carrier protein] <=> trans-Tetradec-2-enoyl-[acp] + H2O (R04568, EC 4.2.1.59). Catalysed by 3-hydroxyacyl-[acyl-carrier protein] dehydratase / trans-2-decenoyl-[acyl-carrier protein] isomerase: MARPU_04480; 3-hydroxyacyl-[acyl-carrier-protein] dehydratase: MARPU_04965.
24. trans-Tetradec-2-enoyl-[acp] => Tetradecanoyl-[acp]. Tetradecanoyl-[acp] + NAD+ <=> trans-Tetradec-2-enoyl-[acp] + NADH + H+ (R04966, EC 1.3.1.9). Catalysed by enoyl-[acyl-carrier protein] reductase I: MARPU_03420. Alternatively: Tetradecanoyl-[acp] + NADP+ <=> trans-Tetradec-2-enoyl-[acp] + NADPH + H+ (R04967, EC 1.3.1.10). Catalysed by enoyl-[acyl-carrier protein] reductase I: MARPU_03420.
25. Tetradecanoyl-[acp] + Malonyl-[acyl-carrier protein] => 3-Oxohexadecanoyl-[acp]. Tetradecanoyl-[acp] + Malonyl-[acyl-carrier protein] <=> 3-Oxohexadecanoyl-[acp] + CO2 + Acyl-carrier protein (R04968, EC 2.3.1.179). Catalysed by 3-oxoacyl-[acyl-carrier-protein] synthase II: MARPU_07685.
26. 3-Oxohexadecanoyl-[acp] => (3R)-3-Hydroxypalmitoyl-[acyl-carrier protein]. (3R)-3-Hydroxypalmitoyl-[acyl-carrier protein] + NADP+ <=> 3-Oxohexadecanoyl-[acp] + NADPH + H+ (R04543, EC 1.1.1.100). Catalysed by 3-oxoacyl-[acyl-carrier protein] reductase: fabG, MARPU_11390.
27. (3R)-3-Hydroxypalmitoyl-[acyl-carrier protein] => trans-Hexadec-2-enoyl-[acp]. (3R)-3-Hydroxypalmitoyl-[acyl-carrier protein] <=> trans-Hexadec-2-enoyl-[acp] + H2O (R04544, EC 4.2.1.59). Catalysed by 3-hydroxyacyl-[acyl-carrier protein] dehydratase / trans-2-decenoyl-[acyl-carrier protein] isomerase: MARPU_04480; 3-hydroxyacyl-[acyl-carrier-protein] dehydratase: MARPU_04965.
28. trans-Hexadec-2-enoyl-[acp] => Hexadecanoyl-[acp]. Hexadecanoyl-[acp] + NAD+ <=> trans-Hexadec-2-enoyl-[acp] + NADH + H+ (R04969, EC 1.3.1.9). Catalysed by enoyl-[acyl-carrier protein] reductase I: MARPU_03420. Alternatively: Hexadecanoyl-[acp] + NADP+ <=> trans-Hexadec-2-enoyl-[acp] + NADPH + H+ (R04970, EC 1.3.1.10). Catalysed by enoyl-[acyl-carrier protein] reductase I: MARPU_03420.

## Reaction sequence 2 (genes listed for only part of it)
1. Acetyl-CoA => Malonyl-CoA. ATP + Acetyl-CoA + HCO3- <=> ADP + Orthophosphate + Malonyl-CoA (R00742, EC 6.4.1.2). Catalysed by acetyl-CoA carboxylase, biotin carboxylase subunit: MARPU_01090; acetyl-CoA carboxylase carboxyl transferase subunit alpha: MARPU_13485; acetyl-CoA carboxylase carboxyl transferase subunit beta: MARPU_06770; acetyl-CoA carboxylase biotin carboxyl carrier protein: MARPU_01095.
2. Malonyl-CoA => Malonyl-[acyl-carrier protein]. Malonyl-CoA + Acyl-carrier protein <=> CoA + Malonyl-[acyl-carrier protein] (R01626, EC 2.3.1.39). Catalysed by [acyl-carrier-protein] S-malonyltransferase: MARPU_07670.
3. From the substrate of step 1: Acetyl-CoA => Acetyl-[acyl-carrier protein]. Reaction R01624.
4. Acetyl-[acyl-carrier protein] + Malonyl-[acyl-carrier protein] => Acetoacetyl-[acp]. Reaction R04355 (MARPU_07685), as in step 1 of reaction sequence 1.
* Alternative to steps 3-4: Acetyl-CoA + Malonyl-[acyl-carrier protein] => Acetoacetyl-[acp]. Acetyl-CoA + Malonyl-[acyl-carrier protein] <=> Acetoacetyl-[acp] + CoA + CO2 (R10707, EC 2.3.1.180). Catalysed by 3-oxoacyl-[acyl-carrier-protein] synthase III: MARPU_07665.

## Further reactions
* 3-Oxohexanoyl-CoA <=> Butanoyl-CoA + Acetyl-CoA. Acetyl-CoA + Butanoyl-CoA <=> CoA + 3-Oxohexanoyl-CoA (R01177, EC 2.3.1.9). Catalysed by acetyl-CoA C-acetyltransferase: MARPU_01375.
* Acetoacetyl-CoA <=> Acetyl-CoA. 2 Acetyl-CoA <=> CoA + Acetoacetyl-CoA (R00238, EC 2.3.1.9). Catalysed by acetyl-CoA C-acetyltransferase: MARPU_01375.
* Hexadecanoic acid => Palmitoyl-CoA. ATP + Hexadecanoic acid + CoA <=> AMP + Palmitoyl-CoA + Diphosphate (R01280, EC 6.2.1.3). Catalysed by long-chain-fatty-acid---CoA ligase: MARPU_00820, MARPU_03370, MARPU_10030, MARPU_14490.
* Hexadecanoyl-[acp] => 3-Oxostearoyl-[acp]. Hexadecanoyl-[acp] + Malonyl-[acyl-carrier protein] <=> 3-Oxostearoyl-[acp] + Acyl-carrier protein + CO2 (R07762, EC 2.3.1.179). Catalysed by 3-oxoacyl-[acyl-carrier-protein] synthase II: MARPU_07685.
* 3-Oxostearoyl-[acp] => (3R)-3-Hydroxyoctadecanoyl-[acyl-carrier protein]. 3-Oxostearoyl-[acp] + NADPH + H+ <=> (3R)-3-Hydroxyoctadecanoyl-[acyl-carrier protein] + NADP+ (R07763, EC 1.1.1.100). Catalysed by 3-oxoacyl-[acyl-carrier protein] reductase: fabG, MARPU_11390.
* (3R)-3-Hydroxyoctadecanoyl-[acyl-carrier protein] => (2E)-Octadecenoyl-[acp]. (3R)-3-Hydroxyoctadecanoyl-[acyl-carrier protein] <=> (2E)-Octadecenoyl-[acp] + H2O (R07764, EC 2.3.1.-, 4.2.1.-). Catalysed by 3-hydroxyacyl-[acyl-carrier-protein] dehydratase: MARPU_04965.
* (2E)-Octadecenoyl-[acp] => Octadecanoyl-[acyl-carrier protein]. (2E)-Octadecenoyl-[acp] + NADH + H+ <=> Octadecanoyl-[acyl-carrier protein] + NAD+ (R07765, EC 1.3.1.9). Catalysed by enoyl-[acyl-carrier protein] reductase I: MARPU_03420.

This pathway is Fatty acid metabolism - Marichromatium purpuratum.
KEGG pathway mpur01212
Class: Pathway map

## Modules complete in this genome
* beta-Oxidation, acyl-CoA synthesis (M00086)
* Fatty acid biosynthesis, initiation (M00082)
* Fatty acid biosynthesis, elongation (M00083)
